# Biosynthesis of secondary metabolites - Salmonella enterica subsp. enterica serovar Heidelberg CFSAN002069 (part 1 of 3)
KEGG pathway senh01110
Organism: Salmonella enterica subsp. enterica serovar Heidelberg CFSAN002069 (Prokaryotes > Bacteria > Enterobacteria > Salmonella)
Projected from a reference pathway through KEGG orthologs, so not all of it need apply to this organism.
Only part of this genome's gene assignments is listed here.
Class: Pathway map

## Heme biosynthesis, plants and bacteria, glutamate => heme (module M00121, complete in this genome)
(1) L-Glutamate <=> L-Glutamyl-tRNA(Glu). tRNA(Glu) + L-Glutamate + ATP <=> L-Glutamyl-tRNA(Glu) + Diphosphate + AMP (R05578, EC 6.1.1.17). Catalysed by glutamyl-tRNA synthetase: gltX (CFSAN002069_19690).
(2) L-Glutamyl-tRNA(Glu) <=> (S)-4-Amino-5-oxopentanoate. L-Glutamyl-tRNA(Glu) + NADPH + H+ <=> (S)-4-Amino-5-oxopentanoate + tRNA(Glu) + NADP+ (R04109, EC 1.2.1.70). Catalysed by glutamyl-tRNA reductase: hemA (CFSAN002069_00065).
(3) (S)-4-Amino-5-oxopentanoate <=> 5-Aminolevulinate. 5-Aminolevulinate <=> (S)-4-Amino-5-oxopentanoate (R02272, EC 5.4.3.8). Catalysed by glutamate-1-semialdehyde 2,1-aminomutase: CFSAN002069_08135.
(4) 5-Aminolevulinate <=> Porphobilinogen. 2 5-Aminolevulinate <=> Porphobilinogen + 2 H2O (R00036, EC 4.2.1.24). Catalysed by porphobilinogen synthase: CFSAN002069_06990.
(5) Porphobilinogen <=> Hydroxymethylbilane. 4 Porphobilinogen + H2O <=> Hydroxymethylbilane + 4 Ammonia (R00084, EC 2.5.1.61). Catalysed by hydroxymethylbilane synthase: hemC (CFSAN002069_12350).
(6) Hydroxymethylbilane <=> Uroporphyrinogen III. Hydroxymethylbilane <=> Uroporphyrinogen III + H2O (R03165, EC 4.2.1.75). Catalysed by uroporphyrinogen-III synthase: hemD (CFSAN002069_12355).
(7) Uroporphyrinogen III <=> Coproporphyrinogen III. Uroporphyrinogen III <=> Coproporphyrinogen III + 4 CO2 (R03197, EC 4.1.1.37). Catalysed by uroporphyrinogen decarboxylase: hemE (CFSAN002069_11280).
(8) Coproporphyrinogen III <=> Protoporphyrinogen IX. Coproporphyrinogen III + Oxygen <=> Protoporphyrinogen IX + 2 CO2 + 2 H2O (R03220, EC 1.3.3.3). Catalysed by coproporphyrinogen III oxidase: CFSAN002069_19500. Alternatively: Coproporphyrinogen III + 2 S-Adenosyl-L-methionine <=> Protoporphyrinogen IX + 2 CO2 + 2 L-Methionine + 2 5'-Deoxyadenosine (R06895, EC 1.3.98.3). Catalysed by oxygen-independent coproporphyrinogen III oxidase: CFSAN002069_12045.
(9) Protoporphyrinogen IX <=> Protoporphyrin. Protoporphyrinogen IX + 3 Quinone <=> Protoporphyrin + 3 Hydroquinone (R09489, EC 1.3.5.3). Catalysed by menaquinone-dependent protoporphyrinogen oxidase: hemG (CFSAN002069_12125).
(10) Protoporphyrin <=> Heme. Protoporphyrin + Fe2+ <=> Heme + 2 H+ (R00310, EC 4.98.1.1). Catalysed by protoporphyrin/coproporphyrin ferrochelatase: CFSAN002069_06395.

## Valine/isoleucine biosynthesis, pyruvate => valine / 2-oxobutanoate => isoleucine (module M00019, complete in this genome)
(1) Pyruvate <=> (S)-2-Acetolactate. (S)-2-Acetolactate + CO2 <=> 2 Pyruvate (R00226, EC 2.2.1.6). Catalysed by acetolactate synthase I/II/III large subunit: CFSAN002069_08650, CFSAN002069_12530, CFSAN002069_13050; acetolactate synthase I/III small subunit: ilvH (CFSAN002069_08645), CFSAN002069_13055; acetolactate synthase II small subunit: ilvM (CFSAN002069_12525).
(2) (S)-2-Acetolactate <=> 3-Hydroxy-3-methyl-2-oxobutanoic acid (R05071, EC 1.1.1.86). Catalysed by ketol-acid reductoisomerase: CFSAN002069_12490.
(3) 3-Hydroxy-3-methyl-2-oxobutanoic acid <=> (R)-2,3-Dihydroxy-3-methylbutanoate. (R)-2,3-Dihydroxy-3-methylbutanoate + NADP+ <=> 3-Hydroxy-3-methyl-2-oxobutanoic acid + NADPH + H+ (R04440, EC 1.1.1.86). Catalysed by ketol-acid reductoisomerase: CFSAN002069_12490.
- Alternative to steps 2-3: (S)-2-Acetolactate => (R)-2,3-Dihydroxy-3-methylbutanoate. (R)-2,3-Dihydroxy-3-methylbutanoate + NADP+ <=> (S)-2-Acetolactate + NADPH + H+ (R04439, EC 1.1.1.86). Catalysed by ketol-acid reductoisomerase: CFSAN002069_12490.
(4) (R)-2,3-Dihydroxy-3-methylbutanoate <=> 3-Methyl-2-oxobutanoic acid. (R)-2,3-Dihydroxy-3-methylbutanoate <=> 3-Methyl-2-oxobutanoic acid + H2O (R04441, EC 4.2.1.9). Catalysed by dihydroxy-acid dehydratase: CFSAN002069_12515, CFSAN002069_14525.
(5) 3-Methyl-2-oxobutanoic acid <=> L-Valine. L-Valine + 2-Oxoglutarate <=> 3-Methyl-2-oxobutanoic acid + L-Glutamate (R01214, EC 2.6.1.42). Catalysed by branched-chain amino acid aminotransferase: CFSAN002069_12520.
(6) New starting compound: 2-Oxobutanoate <=> (S)-2-Aceto-2-hydroxybutanoate. Pyruvate + 2-Oxobutanoate <=> (S)-2-Aceto-2-hydroxybutanoate + CO2 (R08648, EC 2.2.1.6). Catalysed by acetolactate synthase I/II/III large subunit: CFSAN002069_08650, CFSAN002069_12530, CFSAN002069_13050; acetolactate synthase I/III small subunit: ilvH, CFSAN002069_13055; acetolactate synthase II small subunit: ilvM.
(7) (S)-2-Aceto-2-hydroxybutanoate <=> (R)-3-Hydroxy-3-methyl-2-oxopentanoate (R05069, EC 1.1.1.86). Catalysed by ketol-acid reductoisomerase: CFSAN002069_12490.
(8) (R)-3-Hydroxy-3-methyl-2-oxopentanoate <=> (R)-2,3-Dihydroxy-3-methylpentanoate. (R)-2,3-Dihydroxy-3-methylpentanoate + NADP+ <=> (R)-3-Hydroxy-3-methyl-2-oxopentanoate + NADPH + H+ (R05068, EC 1.1.1.86). Catalysed by ketol-acid reductoisomerase: CFSAN002069_12490.
(9) (R)-2,3-Dihydroxy-3-methylpentanoate <=> (S)-3-Methyl-2-oxopentanoic acid. (R)-2,3-Dihydroxy-3-methylpentanoate <=> (S)-3-Methyl-2-oxopentanoic acid + H2O (R05070, EC 4.2.1.9). Catalysed by dihydroxy-acid dehydratase: CFSAN002069_12515, CFSAN002069_14525.
(10) (S)-3-Methyl-2-oxopentanoic acid <=> L-Isoleucine. L-Isoleucine + 2-Oxoglutarate <=> (S)-3-Methyl-2-oxopentanoic acid + L-Glutamate (R02199, EC 2.6.1.42). Catalysed by branched-chain amino acid aminotransferase: CFSAN002069_12520.

## Histidine biosynthesis, PRPP => histidine (module M00026, complete in this genome)
(1) 5-Phospho-alpha-D-ribose 1-diphosphate <=> 1-(5-Phospho-D-ribosyl)-ATP. 1-(5-Phospho-D-ribosyl)-ATP + Diphosphate <=> ATP + 5-Phospho-alpha-D-ribose 1-diphosphate (R01071, EC 2.4.2.17). Catalysed by ATP phosphoribosyltransferase: hisG (CFSAN002069_21465).
(2) 1-(5-Phospho-D-ribosyl)-ATP <=> Phosphoribosyl-AMP. 1-(5-Phospho-D-ribosyl)-ATP + H2O <=> Phosphoribosyl-AMP + Diphosphate (R04035, EC 3.6.1.31). Catalysed by phosphoribosyl-AMP cyclohydrolase / phosphoribosyl-ATP pyrophosphohydrolase: CFSAN002069_21430.
(3) Phosphoribosyl-AMP <=> 5-(5-Phospho-D-ribosylaminoformimino)-1-(5-phosphoribosyl)-imidazole-4-carboxamide. Phosphoribosyl-AMP + H2O <=> 5-(5-Phospho-D-ribosylaminoformimino)-1-(5-phosphoribosyl)-imidazole-4-carboxamide (R04037, EC 3.5.4.19). Catalysed by phosphoribosyl-AMP cyclohydrolase / phosphoribosyl-ATP pyrophosphohydrolase: CFSAN002069_21430.
(4) 5-(5-Phospho-D-ribosylaminoformimino)-1-(5-phosphoribosyl)-imidazole-4-carboxamide <=> N-(5'-Phospho-D-1'-ribulosylformimino)-5-amino-1-(5''-phospho-D-ribosyl)-4-imidazolecarboxamide (R04640, EC 5.3.1.16). Catalysed by phosphoribosylformimino-5-aminoimidazole carboxamide ribotide isomerase: CFSAN002069_21440.
(5) N-(5'-Phospho-D-1'-ribulosylformimino)-5-amino-1-(5''-phospho-D-ribosyl)-4-imidazolecarboxamide <=> D-erythro-1-(Imidazol-4-yl)glycerol 3-phosphate. N-(5'-Phospho-D-1'-ribulosylformimino)-5-amino-1-(5''-phospho-D-ribosyl)-4-imidazolecarboxamide + L-Glutamine <=> D-erythro-1-(Imidazol-4-yl)glycerol 3-phosphate + 1-(5'-Phosphoribosyl)-5-amino-4-imidazolecarboxamide + L-Glutamate (R04558, EC 4.3.2.10). Catalysed by imidazole glycerol-phosphate synthase subunit HisF: CFSAN002069_21435; imidazole glycerol-phosphate synthase subunit HisH: hisH (CFSAN002069_21445).
(6) D-erythro-1-(Imidazol-4-yl)glycerol 3-phosphate <=> 3-(Imidazol-4-yl)-2-oxopropyl phosphate. D-erythro-1-(Imidazol-4-yl)glycerol 3-phosphate <=> 3-(Imidazol-4-yl)-2-oxopropyl phosphate + H2O (R03457, EC 4.2.1.19). Catalysed by imidazoleglycerol-phosphate dehydratase / histidinol-phosphatase: CFSAN002069_21450.
(7) 3-(Imidazol-4-yl)-2-oxopropyl phosphate <=> L-Histidinol phosphate. L-Histidinol phosphate + 2-Oxoglutarate <=> 3-(Imidazol-4-yl)-2-oxopropyl phosphate + L-Glutamate (R03243, EC 2.6.1.9). Catalysed by histidinol-phosphate aminotransferase: CFSAN002069_21455.
(8) L-Histidinol phosphate <=> L-Histidinol. L-Histidinol phosphate + H2O <=> L-Histidinol + Orthophosphate (R03013, EC 3.1.3.15). Catalysed by imidazoleglycerol-phosphate dehydratase / histidinol-phosphatase: CFSAN002069_21450.
(9) L-Histidinol <=> L-Histidinal. L-Histidinol + NAD+ <=> L-Histidinal + NADH + H+ (R03012, EC 1.1.1.23). Catalysed by histidinol dehydrogenase: hisD (CFSAN002069_21460).
(10) L-Histidinal <=> L-Histidine. L-Histidinal + H2O + NAD+ <=> L-Histidine + NADH + H+ (R01163, EC 1.1.1.23). Catalysed by histidinol dehydrogenase: hisD.

## Riboflavin biosynthesis, plants and bacteria, GTP => riboflavin/FMN/FAD (module M00125, complete in this genome)
(1) GTP <=> 2,5-Diamino-6-(5-phospho-D-ribosylamino)pyrimidin-4(3H)-one. GTP + 4 H2O <=> Formate + 2,5-Diamino-6-(5-phospho-D-ribosylamino)pyrimidin-4(3H)-one + 2 Orthophosphate (R00425, EC 3.5.4.25). Catalysed by GTP cyclohydrolase II: ribA (CFSAN002069_00400).
(2) 2,5-Diamino-6-(5-phospho-D-ribosylamino)pyrimidin-4(3H)-one <=> 5-Amino-6-(5'-phosphoribosylamino)uracil. 2,5-Diamino-6-(5-phospho-D-ribosylamino)pyrimidin-4(3H)-one + H2O <=> 5-Amino-6-(5'-phosphoribosylamino)uracil + Ammonia (R03459, EC 3.5.4.26). Catalysed by diaminohydroxyphosphoribosylaminopyrimidine deaminase / 5-amino-6-(5-phosphoribosylamino)uracil reductase: ribD (CFSAN002069_06755).
(3) 5-Amino-6-(5'-phosphoribosylamino)uracil <=> 5-Amino-6-(5'-phospho-D-ribitylamino)uracil. 5-Amino-6-(5'-phospho-D-ribitylamino)uracil + NADP+ <=> 5-Amino-6-(5'-phosphoribosylamino)uracil + NADPH + H+ (R03458, EC 1.1.1.193). Catalysed by diaminohydroxyphosphoribosylaminopyrimidine deaminase / 5-amino-6-(5-phosphoribosylamino)uracil reductase: ribD.
(4) 5-Amino-6-(5'-phospho-D-ribitylamino)uracil <=> 5-Amino-6-(1-D-ribitylamino)uracil. 5-Amino-6-(5'-phospho-D-ribitylamino)uracil + H2O <=> 5-Amino-6-(1-D-ribitylamino)uracil + Orthophosphate (R07280, EC 3.1.3.104). Catalysed by FMN hydrolase / 5-amino-6-(5-phospho-D-ribitylamino)uracil phosphatase: CFSAN002069_04515; FMN hydrolase / 5-amino-6-(5-phospho-D-ribitylamino)uracil phosphatase: CFSAN002069_12310.
(5) New starting compound: D-Ribulose 5-phosphate <=> L-3,4-Dihydroxybutan-2-one 4-phosphate. D-Ribulose 5-phosphate <=> L-3,4-Dihydroxybutan-2-one 4-phosphate + Formate (R07281, EC 4.1.99.12). Catalysed by 3,4-dihydroxy 2-butanone 4-phosphate synthase: ribB (CFSAN002069_16165).
(6) 5-Amino-6-(1-D-ribitylamino)uracil + L-3,4-Dihydroxybutan-2-one 4-phosphate <=> 6,7-Dimethyl-8-(D-ribityl)lumazine. 5-Amino-6-(1-D-ribitylamino)uracil + L-3,4-Dihydroxybutan-2-one 4-phosphate <=> 6,7-Dimethyl-8-(D-ribityl)lumazine + 2 H2O + Orthophosphate (R04457, EC 2.5.1.78). Catalysed by 6,7-dimethyl-8-ribityllumazine synthase: ribH (CFSAN002069_06750).
(7) 6,7-Dimethyl-8-(D-ribityl)lumazine <=> Riboflavin. 2 6,7-Dimethyl-8-(D-ribityl)lumazine <=> Riboflavin + 5-Amino-6-(1-D-ribitylamino)uracil (R00066, EC 2.5.1.9). Catalysed by riboflavin synthase: CFSAN002069_01870.
(8) Riboflavin <=> FMN. ATP + Riboflavin <=> ADP + FMN (R00549, EC 2.7.1.26). Catalysed by riboflavin kinase / FMN adenylyltransferase: CFSAN002069_09000.
(9) FMN <=> FAD. ATP + FMN <=> Diphosphate + FAD (R00161, EC 2.7.7.2). Catalysed by riboflavin kinase / FMN adenylyltransferase: CFSAN002069_09000.

## Menaquinone biosynthesis, chorismate (+ polyprenyl-PP) => menaquinol (module M00116, complete in this genome)
(1) Chorismate <=> Isochorismate (R01717, EC 5.4.4.2). Catalysed by isochorismate synthase: CFSAN002069_05870; menaquinone-specific isochorismate synthase: CFSAN002069_20295.
(2) Isochorismate <=> 2-Succinyl-5-enolpyruvyl-6-hydroxy-3-cyclohexene-1-carboxylate. Isochorismate + 2-Oxoglutarate <=> 2-Succinyl-5-enolpyruvyl-6-hydroxy-3-cyclohexene-1-carboxylate + CO2 (R08165, EC 2.2.1.9). Catalysed by 2-succinyl-5-enolpyruvyl-6-hydroxy-3-cyclohexene-1-carboxylate synthase: CFSAN002069_20300.
(3) 2-Succinyl-5-enolpyruvyl-6-hydroxy-3-cyclohexene-1-carboxylate <=> (1R,6R)-6-Hydroxy-2-succinylcyclohexa-2,4-diene-1-carboxylate. 2-Succinyl-5-enolpyruvyl-6-hydroxy-3-cyclohexene-1-carboxylate <=> (1R,6R)-6-Hydroxy-2-succinylcyclohexa-2,4-diene-1-carboxylate + Pyruvate (R08166, EC 4.2.99.20). Catalysed by 2-succinyl-6-hydroxy-2,4-cyclohexadiene-1-carboxylate synthase: CFSAN002069_20305.
(4) (1R,6R)-6-Hydroxy-2-succinylcyclohexa-2,4-diene-1-carboxylate <=> 2-Succinylbenzoate. 2-Succinylbenzoate + H2O <=> (1R,6R)-6-Hydroxy-2-succinylcyclohexa-2,4-diene-1-carboxylate (R04031, EC 4.2.1.113). Catalysed by o-succinylbenzoate synthase: CFSAN002069_20315.
(5) 2-Succinylbenzoate <=> 2-Succinylbenzoyl-CoA. ATP + 2-Succinylbenzoate + CoA <=> AMP + Diphosphate + 2-Succinylbenzoyl-CoA (R04030, EC 6.2.1.26). Catalysed by o-succinylbenzoate---CoA ligase: CFSAN002069_20320.
(6) 2-Succinylbenzoyl-CoA <=> 1,4-Dihydroxy-2-naphthoyl-CoA. 2-Succinylbenzoyl-CoA <=> 1,4-Dihydroxy-2-naphthoyl-CoA + H2O (R07263, EC 4.1.3.36). Catalysed by naphthoate synthase: CFSAN002069_20310.
(7) 1,4-Dihydroxy-2-naphthoyl-CoA <=> 1,4-Dihydroxy-2-naphthoate. 1,4-Dihydroxy-2-naphthoyl-CoA + H2O <=> 1,4-Dihydroxy-2-naphthoate + CoA (R07262, EC 3.1.2.28). Catalysed by 1,4-dihydroxy-2-naphthoyl-CoA hydrolase: CFSAN002069_02180.
(8) 1,4-Dihydroxy-2-naphthoate + all-trans-Polyprenyl diphosphate <=> Demethylmenaquinol. all-trans-Polyprenyl diphosphate + 1,4-Dihydroxy-2-naphthoate <=> Demethylmenaquinol + Diphosphate + CO2 (R10757, EC 2.5.1.74). Catalysed by 1,4-dihydroxy-2-naphthoate polyprenyltransferase: CFSAN002069_11615.
(9) Demethylmenaquinol <=> Menaquinol. Demethylmenaquinol + S-Adenosyl-L-methionine <=> Menaquinol + S-Adenosyl-L-homocysteine (R09736, EC 2.1.1.163). Catalysed by demethylmenaquinone methyltransferase / 2-methoxy-6-polyprenyl-1,4-benzoquinol methylase: ubiE (CFSAN002069_12205).

## C5 isoprenoid biosynthesis, non-mevalonate pathway (module M00096, complete in this genome)
(1) D-Glyceraldehyde 3-phosphate + Pyruvate <=> 1-Deoxy-D-xylulose 5-phosphate. Pyruvate + D-Glyceraldehyde 3-phosphate <=> 1-Deoxy-D-xylulose 5-phosphate + CO2 (R05636, EC 2.2.1.7). Catalysed by 1-deoxy-D-xylulose-5-phosphate synthase: CFSAN002069_06725.
(2) 1-Deoxy-D-xylulose 5-phosphate <=> 2-C-Methyl-D-erythritol 4-phosphate. 2-C-Methyl-D-erythritol 4-phosphate + NADP+ <=> 1-Deoxy-D-xylulose 5-phosphate + NADPH + H+ (R05688, EC 1.1.1.267). Catalysed by 1-deoxy-D-xylulose-5-phosphate reductoisomerase: CFSAN002069_08045.
(3) 2-C-Methyl-D-erythritol 4-phosphate <=> 4-(Cytidine 5'-diphospho)-2-C-methyl-D-erythritol. 2-C-Methyl-D-erythritol 4-phosphate + CTP <=> 4-(Cytidine 5'-diphospho)-2-C-methyl-D-erythritol + Diphosphate (R05633, EC 2.7.7.60). Catalysed by 2-C-methyl-D-erythritol 4-phosphate cytidylyltransferase: CFSAN002069_17620.
(4) 4-(Cytidine 5'-diphospho)-2-C-methyl-D-erythritol <=> 2-Phospho-4-(cytidine 5'-diphospho)-2-C-methyl-D-erythritol. 4-(Cytidine 5'-diphospho)-2-C-methyl-D-erythritol + ATP <=> 2-Phospho-4-(cytidine 5'-diphospho)-2-C-methyl-D-erythritol + ADP (R05634, EC 2.7.1.148). Catalysed by 4-diphosphocytidyl-2-C-methyl-D-erythritol kinase: CFSAN002069_00050.
(5) 2-Phospho-4-(cytidine 5'-diphospho)-2-C-methyl-D-erythritol <=> 2-C-Methyl-D-erythritol 2,4-cyclodiphosphate. 2-Phospho-4-(cytidine 5'-diphospho)-2-C-methyl-D-erythritol <=> 2-C-Methyl-D-erythritol 2,4-cyclodiphosphate + CMP (R05637, EC 4.6.1.12). Catalysed by 2-C-methyl-D-erythritol 2,4-cyclodiphosphate synthase: ispF (CFSAN002069_17625).
(6) 2-C-Methyl-D-erythritol 2,4-cyclodiphosphate <=> 1-Hydroxy-2-methyl-2-butenyl 4-diphosphate. 2-C-Methyl-D-erythritol 2,4-cyclodiphosphate + 2 Reduced ferredoxin <=> 1-Hydroxy-2-methyl-2-butenyl 4-diphosphate + H2O + 2 Oxidized ferredoxin (R08689, EC 1.17.7.1). Catalysed by (E)-4-hydroxy-3-methylbut-2-enyl-diphosphate synthase: CFSAN002069_19155. Alternatively: 1-Hydroxy-2-methyl-2-butenyl 4-diphosphate + H2O + Oxidized flavodoxin <=> 2-C-Methyl-D-erythritol 2,4-cyclodiphosphate + Reduced flavodoxin (R10859, EC 1.17.7.3). Catalysed by (E)-4-hydroxy-3-methylbut-2-enyl-diphosphate synthase: CFSAN002069_19155.
(7) 1-Hydroxy-2-methyl-2-butenyl 4-diphosphate <=> Isopentenyl diphosphate. 1-Hydroxy-2-methyl-2-butenyl 4-diphosphate + 2 Reduced ferredoxin + 2 H+ <=> Isopentenyl diphosphate + 2 Oxidized ferredoxin + H2O (R05884, EC 1.17.7.4). Catalysed by 4-hydroxy-3-methylbut-2-en-1-yl diphosphate reductase: ispH (CFSAN002069_08980).
(8) Isopentenyl diphosphate <=> Dimethylallyl diphosphate (R01123, EC 5.3.3.2). Catalysed by isopentenyl-diphosphate Delta-isomerase: CFSAN002069_16965.

## Ubiquinone biosynthesis, prokaryotes, chorismate (+ polyprenyl-PP) => ubiquinol (module M00117, complete in this genome)
(1) Chorismate <=> 4-Hydroxybenzoate. 4-Hydroxybenzoate + Pyruvate <=> Chorismate (R01302, EC 4.1.3.40). Catalysed by chorismate lyase: ubiC (CFSAN002069_10935).
(2) 4-Hydroxybenzoate + all-trans-Polyprenyl diphosphate <=> 4-Hydroxy-3-polyprenylbenzoate. all-trans-Polyprenyl diphosphate + 4-Hydroxybenzoate <=> 4-Hydroxy-3-polyprenylbenzoate + Diphosphate (R05000, EC 2.5.1.39). Catalysed by 4-hydroxybenzoate polyprenyltransferase: ubiA (CFSAN002069_10930).
(3) 4-Hydroxy-3-polyprenylbenzoate <=> 2-Polyprenylphenol. 2-Polyprenylphenol + CO2 <=> 4-Hydroxy-3-polyprenylbenzoate (R04985, EC 4.1.1.98). Catalysed by 4-hydroxy-3-polyprenylbenzoate decarboxylase: CFSAN002069_12165; flavin prenyltransferase: CFSAN002069_17665, CFSAN002069_20070.
(4) 2-Polyprenylphenol <=> 2-Polyprenyl-6-hydroxyphenol. 2-Polyprenylphenol + NADPH + H+ + Oxygen <=> 2-Polyprenyl-6-hydroxyphenol + NADP+ + H2O (R08768, EC 1.14.13.240). Catalysed by 2-polyprenylphenol 6-hydroxylase: CFSAN002069_16875.
(5) 2-Polyprenyl-6-hydroxyphenol <=> 2-Polyprenyl-6-methoxyphenol. 2-Polyprenyl-6-hydroxyphenol + S-Adenosyl-L-methionine <=> 2-Polyprenyl-6-methoxyphenol + S-Adenosyl-L-homocysteine (R08769, EC 2.1.1.222). Catalysed by 2-polyprenyl-6-hydroxyphenyl methylase / 3-demethylubiquinone-9 3-methyltransferase: CFSAN002069_20465.
(6) 2-Polyprenyl-6-methoxyphenol <=> 2-Methoxy-6-all-trans-polyprenyl-1,4-benzoquinol. Reaction R12658.
(7) 2-Methoxy-6-all-trans-polyprenyl-1,4-benzoquinol <=> 5-Methoxy-2-methyl-3-(all-trans-polyprenyl)benzene-1,4-diol. S-Adenosyl-L-methionine + 2-Methoxy-6-all-trans-polyprenyl-1,4-benzoquinol <=> S-Adenosyl-L-homocysteine + 5-Methoxy-2-methyl-3-(all-trans-polyprenyl)benzene-1,4-diol (R09737, EC 2.1.1.201). Catalysed by demethylmenaquinone methyltransferase / 2-methoxy-6-polyprenyl-1,4-benzoquinol methylase: ubiE.
(8) 5-Methoxy-2-methyl-3-(all-trans-polyprenyl)benzene-1,4-diol <=> 3-Demethylubiquinol. 5-Methoxy-2-methyl-3-(all-trans-polyprenyl)benzene-1,4-diol + Reduced acceptor + Oxygen <=> 3-Demethylubiquinol + Acceptor + H2O (R12067, EC 1.14.99.60). Catalysed by 3-demethoxyubiquinol 3-hydroxylase: ubiF (CFSAN002069_05485).
(9) 3-Demethylubiquinol <=> Ubiquinol. S-Adenosyl-L-methionine + 3-Demethylubiquinol <=> S-Adenosyl-L-homocysteine + Ubiquinol (R12657, EC 2.1.1.64). Catalysed by 2-polyprenyl-6-hydroxyphenyl methylase / 3-demethylubiquinone-9 3-methyltransferase: CFSAN002069_20465.

## Siroheme biosynthesis, glutamyl-tRNA => siroheme (module M00846, complete in this genome)
(1) L-Glutamyl-tRNA(Glu) <=> (S)-4-Amino-5-oxopentanoate. Reaction R04109 (hemA), as in step 2 of module M00121.
(2) (S)-4-Amino-5-oxopentanoate <=> 5-Aminolevulinate. Reaction R02272 (CFSAN002069_08135), as in step 3 of module M00121.
(3) 5-Aminolevulinate <=> Porphobilinogen. Reaction R00036 (CFSAN002069_06990), as in step 4 of module M00121.
(4) Porphobilinogen <=> Hydroxymethylbilane. Reaction R00084 (hemC), as in step 5 of module M00121.
(5) Hydroxymethylbilane <=> Uroporphyrinogen III. Reaction R03165 (hemD), as in step 6 of module M00121.
(6) Uroporphyrinogen III <=> Precorrin 2. 2 S-Adenosyl-L-methionine + Uroporphyrinogen III <=> 2 S-Adenosyl-L-homocysteine + Precorrin 2 (R03194, EC 2.1.1.107). Catalysed by uroporphyrin-III C-methyltransferase / precorrin-2 dehydrogenase / sirohydrochlorin ferrochelatase: cysG (CFSAN002069_14785); uroporphyrin-III C-methyltransferase: CFSAN002069_12360.
(7) Precorrin 2 <=> Sirohydrochlorin. Precorrin 2 + NAD+ <=> Sirohydrochlorin + NADH + H+ (R03947, EC 1.3.1.76). Catalysed by uroporphyrin-III C-methyltransferase / precorrin-2 dehydrogenase / sirohydrochlorin ferrochelatase: cysG.
(8) Sirohydrochlorin <=> Siroheme. Siroheme + 2 H+ <=> Fe2+ + Sirohydrochlorin (R02864, EC 4.99.1.4). Catalysed by uroporphyrin-III C-methyltransferase / precorrin-2 dehydrogenase / sirohydrochlorin ferrochelatase: cysG.

## Shikimate pathway, phosphoenolpyruvate + erythrose-4P => chorismate (module M00022, complete in this genome)
(1) Phosphoenolpyruvate + D-Erythrose 4-phosphate <=> 2-Dehydro-3-deoxy-D-arabino-heptonate 7-phosphate. Phosphoenolpyruvate + D-Erythrose 4-phosphate + H2O <=> 2-Dehydro-3-deoxy-D-arabino-heptonate 7-phosphate + Orthophosphate (R01826, EC 2.5.1.54). Catalysed by 3-deoxy-7-phosphoheptulonate synthase: CFSAN002069_02275, CFSAN002069_05040, CFSAN002069_18695.
(2) 2-Dehydro-3-deoxy-D-arabino-heptonate 7-phosphate <=> 3-Dehydroquinate. 2-Dehydro-3-deoxy-D-arabino-heptonate 7-phosphate <=> 3-Dehydroquinate + Orthophosphate (R03083, EC 4.2.3.4). Catalysed by 3-dehydroquinate synthase: aroB (CFSAN002069_14745).
(3) 3-Dehydroquinate <=> 3-Dehydroshikimate. 3-Dehydroquinate <=> 3-Dehydroshikimate + H2O (R03084, EC 4.2.1.10). Catalysed by 3-dehydroquinate dehydratase I: CFSAN002069_02215.
(4) 3-Dehydroshikimate <=> Shikimate. Shikimate + NADP+ <=> 3-Dehydroshikimate + NADPH + H+ (R02413, EC 1.1.1.25, 1.1.1.282). Catalysed by shikimate dehydrogenase: CFSAN002069_12735, CFSAN002069_15155; quinate/shikimate dehydrogenase: CFSAN002069_02210.
(5) Shikimate <=> Shikimate 3-phosphate. ATP + Shikimate <=> ADP + Shikimate 3-phosphate (R02412, EC 2.7.1.71). Catalysed by shikimate kinase: aroL (CFSAN002069_06900), aroK (CFSAN002069_14740).
(6) Shikimate 3-phosphate <=> 5-O-(1-Carboxyvinyl)-3-phosphoshikimate. Phosphoenolpyruvate + Shikimate 3-phosphate <=> Orthophosphate + 5-O-(1-Carboxyvinyl)-3-phosphoshikimate (R03460, EC 2.5.1.19). Catalysed by 3-phosphoshikimate 1-carboxyvinyltransferase: CFSAN002069_04155.
(7) 5-O-(1-Carboxyvinyl)-3-phosphoshikimate <=> Chorismate. 5-O-(1-Carboxyvinyl)-3-phosphoshikimate <=> Chorismate + Orthophosphate (R01714, EC 4.2.3.5). Catalysed by chorismate synthase: CFSAN002069_19925.

## Tryptophan biosynthesis, chorismate => tryptophan (module M00023, complete in this genome)
(1) Chorismate <=> Anthranilate. Chorismate + Ammonia <=> Anthranilate + Pyruvate + H2O (R00985, EC 4.1.3.27). Catalysed by anthranilate synthase component I: CFSAN002069_00335; anthranilate synthase/phosphoribosyltransferase: CFSAN002069_00330. Alternatively: Chorismate + L-Glutamine <=> Anthranilate + Pyruvate + L-Glutamate (R00986, EC 4.1.3.27). Catalysed by anthranilate synthase component I: CFSAN002069_00335; anthranilate synthase/phosphoribosyltransferase: CFSAN002069_00330.
(2) Anthranilate <=> N-(5-Phospho-D-ribosyl)anthranilate. N-(5-Phospho-D-ribosyl)anthranilate + Diphosphate <=> Anthranilate + 5-Phospho-alpha-D-ribose 1-diphosphate (R01073, EC 2.4.2.18). Catalysed by anthranilate synthase/phosphoribosyltransferase: CFSAN002069_00330.
(3) N-(5-Phospho-D-ribosyl)anthranilate <=> 1-(2-Carboxyphenylamino)-1-deoxy-D-ribulose 5-phosphate (R03509, EC 5.3.1.24). Catalysed by indole-3-glycerol phosphate synthase / phosphoribosylanthranilate isomerase: CFSAN002069_00325.
(4) 1-(2-Carboxyphenylamino)-1-deoxy-D-ribulose 5-phosphate <=> Indoleglycerol phosphate. 1-(2-Carboxyphenylamino)-1-deoxy-D-ribulose 5-phosphate <=> Indoleglycerol phosphate + CO2 + H2O (R03508, EC 4.1.1.48). Catalysed by indole-3-glycerol phosphate synthase / phosphoribosylanthranilate isomerase: CFSAN002069_00325.
(5) Indoleglycerol phosphate <=> L-Tryptophan. L-Serine + Indoleglycerol phosphate <=> L-Tryptophan + D-Glyceraldehyde 3-phosphate + H2O (R02722, EC 4.2.1.20). Catalysed by tryptophan synthase alpha chain: CFSAN002069_00315; tryptophan synthase beta chain: CFSAN002069_00320.

## Glyoxylate cycle (module M00012, complete in this genome)
(1) Acetyl-CoA + Oxaloacetate <=> Citrate. Citrate + CoA <=> Acetyl-CoA + H2O + Oxaloacetate (R00351, EC 2.3.3.1, 2.3.3.5). Catalysed by citrate synthase: gltA (CFSAN002069_05190); 2-methylcitrate synthase: CFSAN002069_07005.
(2) Citrate <=> cis-Aconitate. Citrate <=> cis-Aconitate + H2O (R01325, EC 4.2.1.3). Catalysed by aconitate hydratase: CFSAN002069_00395; aconitate hydratase 2 / 2-methylisocitrate dehydratase: CFSAN002069_08425.
(3) cis-Aconitate <=> Isocitrate. Isocitrate <=> cis-Aconitate + H2O (R01900, EC 4.2.1.3). Catalysed by aconitate hydratase: CFSAN002069_00395; aconitate hydratase 2 / 2-methylisocitrate dehydratase: CFSAN002069_08425.
(4) Isocitrate <=> Glyoxylate. Isocitrate <=> Succinate + Glyoxylate (R00479, EC 4.1.3.1). Catalysed by isocitrate/methylisocitrate lyase: CFSAN002069_11195.
(5) Acetyl-CoA + Glyoxylate <=> (S)-Malate. (S)-Malate + CoA <=> Acetyl-CoA + H2O + Glyoxylate (R00472, EC 2.3.3.9). Catalysed by malate synthase: CFSAN002069_11200.
(6) (S)-Malate <=> Oxaloacetate. (S)-Malate + NAD+ <=> Oxaloacetate + NADH + H+ (R00342, EC 1.1.1.37). Catalysed by malate dehydrogenase: CFSAN002069_15375.

## Threonine biosynthesis, aspartate => homoserine => threonine (module M00018, complete in this genome)
(1) L-Aspartate <=> 4-Phospho-L-aspartate. ATP + L-Aspartate <=> ADP + 4-Phospho-L-aspartate (R00480, EC 2.7.2.4). Catalysed by aspartate kinase: CFSAN002069_11000; bifunctional aspartokinase / homoserine dehydrogenase 1: thrA (CFSAN002069_09200); bifunctional aspartokinase / homoserine dehydrogenase 2: metL (CFSAN002069_11555).
(2) 4-Phospho-L-aspartate <=> L-Aspartate 4-semialdehyde. L-Aspartate 4-semialdehyde + Orthophosphate + NADP+ <=> 4-Phospho-L-aspartate + NADPH + H+ (R02291, EC 1.2.1.11). Catalysed by aspartate-semialdehyde dehydrogenase: CFSAN002069_14485.
(3) L-Aspartate 4-semialdehyde <=> L-Homoserine. L-Homoserine + NAD+ <=> L-Aspartate 4-semialdehyde + NADH + H+ (R01773, EC 1.1.1.3). Catalysed by bifunctional aspartokinase / homoserine dehydrogenase 1: thrA; bifunctional aspartokinase / homoserine dehydrogenase 2: metL. Alternatively: L-Homoserine + NADP+ <=> L-Aspartate 4-semialdehyde + NADPH + H+ (R01775, EC 1.1.1.3). Catalysed by bifunctional aspartokinase / homoserine dehydrogenase 1: thrA; bifunctional aspartokinase / homoserine dehydrogenase 2: metL.
(4) L-Homoserine <=> O-Phospho-L-homoserine. ATP + L-Homoserine <=> ADP + O-Phospho-L-homoserine (R01771, EC 2.7.1.39). Catalysed by homoserine kinase: CFSAN002069_09195.
(5) O-Phospho-L-homoserine <=> L-Threonine. O-Phospho-L-homoserine + H2O <=> L-Threonine + Orthophosphate (R01466, EC 4.2.3.1). Catalysed by threonine synthase: CFSAN002069_09190.

## Trehalose biosynthesis, D-glucose-1P => trehalose (module M00565, complete in this genome)
(1) D-Glucose 1-phosphate <=> ADP-glucose. ATP + D-Glucose 1-phosphate <=> Diphosphate + ADP-glucose (R00948, EC 2.7.7.27). Catalysed by glucose-1-phosphate adenylyltransferase: glgC (CFSAN002069_14500).
(2) ADP-glucose <=> Amylose. ADP-glucose + Amylose <=> ADP + Amylose (R02421, EC 2.4.1.21). Catalysed by starch synthase: glgA (CFSAN002069_14505).
(3) Amylose <=> Starch (R02110, EC 2.4.1.18). Catalysed by 1,4-alpha-glucan branching enzyme: CFSAN002069_14490.
(4) Starch <=> Maltodextrin. Starch + n H2O <=> (n+1) Maltodextrin (R11261, EC 3.2.1.68). Catalysed by isoamylase: CFSAN002069_01180.
(5) Maltodextrin <=> 1-alpha-D-[(1->4)-alpha-D-Glucosyl](n-1)-alpha-D-glucopyranoside (R01824, EC 5.4.99.15). Catalysed by (1->4)-alpha-D-glucan 1-alpha-D-glucosylmutase: CFSAN002069_01175.
(6) 1-alpha-D-[(1->4)-alpha-D-Glucosyl](n-1)-alpha-D-glucopyranoside <=> alpha,alpha-Trehalose. 1-alpha-D-[(1->4)-alpha-D-Glucosyl](n-1)-alpha-D-glucopyranoside + H2O <=> alpha,alpha-Trehalose + Maltodextrin (R11256, EC 3.2.1.141). Catalysed by maltooligosyltrehalose trehalohydrolase: CFSAN002069_01170.

## Pantothenate biosynthesis, valine/L-aspartate => pantothenate (module M00119, complete in this genome)
(1) L-Valine <=> 3-Methyl-2-oxobutanoic acid. Reaction R01214 (CFSAN002069_12520), as in step 5 of module M00019.
(2) 3-Methyl-2-oxobutanoic acid <=> 2-Dehydropantoate. 5,10-Methylenetetrahydrofolate + 3-Methyl-2-oxobutanoic acid + H2O <=> Tetrahydrofolate + 2-Dehydropantoate (R01226, EC 2.1.2.11). Catalysed by 3-methyl-2-oxobutanoate hydroxymethyltransferase: panB (CFSAN002069_08235).
(3) 2-Dehydropantoate <=> (R)-Pantoate. (R)-Pantoate + NADP+ <=> 2-Dehydropantoate + NADPH + H+ (R02472, EC 1.1.1.169). Catalysed by 2-dehydropantoate 2-reductase: CFSAN002069_06660, CFSAN002069_18905.
(4) New starting compound: L-Aspartate <=> beta-Alanine. L-Aspartate <=> beta-Alanine + CO2 (R00489, EC 4.1.1.11). Catalysed by aspartate 1-decarboxylase: CFSAN002069_08245.
(5) (R)-Pantoate + beta-Alanine <=> Pantothenate. ATP + (R)-Pantoate + beta-Alanine <=> AMP + Diphosphate + Pantothenate (R02473, EC 6.3.2.1). Catalysed by pantoate--beta-alanine ligase: panC (CFSAN002069_08240).
